Nucleotide metabolism - Campylobacter hepaticus
KEGG pathway chw01232
Organism: Campylobacter hepaticus (Prokaryotes > Bacteria > Campylobacterota > Campylobacter)
Genes are placed on KEGG's reference pathway by orthology. The organism may not use every step.
Only part of this genome's gene assignments is listed here.
Class: Pathway map

Reactions:
dUMP => dTMP. 5,10-Methylenetetrahydrofolate + dUMP + NADPH + H+ <=> Tetrahydrofolate + dTMP + NADP+ (R06613, EC 2.1.1.148). Catalysed by thymidylate synthase (FAD): A2J15_005855.
dTMP => dTDP. ATP + dTMP <=> ADP + dTDP (R02094, EC 2.7.4.9). Catalysed by dTMP kinase: A2J15_002910.
IMP => Inosine. IMP + H2O <=> Inosine + Orthophosphate (R01126, EC 3.1.3.5). Catalysed by 5'/3'-nucleotidase: surE (A2J15_007020).
AMP => Adenosine. AMP + H2O <=> Adenosine + Orthophosphate (R00183, EC 3.1.3.5). Catalysed by 5'/3'-nucleotidase: surE.
N6-(1,2-Dicarboxyethyl)-AMP => AMP. N6-(1,2-Dicarboxyethyl)-AMP <=> Fumarate + AMP (R01083, EC 4.3.2.2). Catalysed by adenylosuccinate lyase: A2J15_005870.
GMP <=> GDP. ATP + GMP <=> ADP + GDP (R00332, EC 2.7.4.8). Catalysed by guanylate kinase: A2J15_001100.
GMP => Guanosine. GMP + H2O <=> Guanosine + Orthophosphate (R01227, EC 3.1.3.5). Catalysed by 5'/3'-nucleotidase: surE.
Adenine <=> AMP. AMP + Diphosphate <=> Adenine + 5-Phospho-alpha-D-ribose 1-diphosphate (R00190, EC 2.4.2.7). Catalysed by adenine phosphoribosyltransferase: apt (A2J15_002255).
dGMP => Deoxyguanosine. dGMP + H2O <=> Deoxyguanosine + Orthophosphate (R01968, EC 3.1.3.5). Catalysed by 5'/3'-nucleotidase: surE.
Guanine => GMP. GMP + Diphosphate <=> Guanine + 5-Phospho-alpha-D-ribose 1-diphosphate (R01229, EC 2.4.2.22). Catalysed by xanthine phosphoribosyltransferase: A2J15_004630.
dGMP <=> dGDP. ATP + dGMP <=> ADP + dGDP (R02090, EC 2.7.4.8). Catalysed by guanylate kinase: A2J15_001100.
UMP => Uridine. UMP + H2O <=> Uridine + Orthophosphate (R00963, EC 3.1.3.5). Catalysed by 5'/3'-nucleotidase: surE.
CMP => Cytidine. CMP + H2O <=> Cytidine + Orthophosphate (R00511, EC 3.1.3.5). Catalysed by 5'/3'-nucleotidase: surE.
dUMP => dUDP. ATP + dUMP <=> ADP + dUDP (R02098, EC 2.7.4.9). Catalysed by dTMP kinase: A2J15_002910.
dUMP => Deoxyuridine. dUMP + H2O <=> Deoxyuridine + Orthophosphate (R02102, EC 3.1.3.5). Catalysed by 5'/3'-nucleotidase: surE.
dCMP => Deoxycytidine. dCMP + H2O <=> Deoxycytidine + Orthophosphate (R01664, EC 3.1.3.5). Catalysed by 5'/3'-nucleotidase: surE.
dTMP => Thymidine. dTMP + H2O <=> Thymidine + Orthophosphate (R01569, EC 3.1.3.5). Catalysed by 5'/3'-nucleotidase: surE.
Xanthine => Xanthosine 5'-phosphate. Xanthosine 5'-phosphate + Diphosphate <=> Xanthine + 5-Phospho-alpha-D-ribose 1-diphosphate (R02142, EC 2.4.2.22). Catalysed by xanthine phosphoribosyltransferase: A2J15_004630.
Xanthosine 5'-phosphate => Xanthosine. Xanthosine 5'-phosphate + H2O <=> Xanthosine + Orthophosphate (R02719, EC 3.1.3.5). Catalysed by 5'/3'-nucleotidase: surE.
XTP => Xanthosine 5'-phosphate. XTP + H2O <=> Xanthosine 5'-phosphate + Diphosphate (R02720, EC 3.6.1.66). Catalysed by XTP/dITP diphosphohydrolase: rdgB (A2J15_004650).
dITP => 2'-Deoxyinosine 5'-phosphate. dITP + H2O <=> 2'-Deoxyinosine 5'-phosphate + Diphosphate (R03531, EC 3.6.1.66). Catalysed by XTP/dITP diphosphohydrolase: rdgB.
2'-Deoxyinosine 5'-phosphate => Deoxyinosine. 2'-Deoxyinosine 5'-phosphate + H2O <=> Deoxyinosine + Orthophosphate (R12958, EC 3.1.3.5). Catalysed by 5'/3'-nucleotidase: surE.
dAMP => Deoxyadenosine. dAMP + H2O <=> Deoxyadenosine + Orthophosphate (R02088, EC 3.1.3.5). Catalysed by 5'/3'-nucleotidase: surE.

Modules complete in this genome:
Adenine ribonucleotide biosynthesis, IMP => ADP,ATP (M00049)
